draft (petemeng/metagenomics-best-practices): Transport, Outer Membrane
Organism: an organism or community that the file does not name
37 reactions and 15 genes.
The model file names no subsystems; reactions are grouped by the subsystem or pathway that their identifiers have in BiGG, VMH, KEGG or MetaCyc, so a group may be only a fragment of its pathway.

reaction | equation | compartment | EC | gene rule | PMID
3MBtex: 3-methylbutanoic acid transport via diffusion (extracellular to periplasm) | 3-Methylbutanoic acid [extracellular space] <=> 3-Methylbutanoic acid [periplasm] | several | - | TRUNC_070__k141_33473_31 | -
4HBALDtex: 4-hydroxybenzaldehyde transport via diffusion (extracellular to periplasm) | 4-Hydroxybenzaldehyde [extracellular space] <=> 4-Hydroxybenzaldehyde [periplasm] | several | - | TRUNC_070__k141_33473_31 | -
4HBZtex: 4-Hydroxybenzoate transport (extracellular) | 4-Hydroxybenzoate [extracellular space] <=> 4-Hydroxybenzoate [periplasm] | several | - | TRUNC_070__k141_33473_31 | -
CMtpp: Chloramphenicol transport via TolC system | Chloramphenicol [periplasm] + H+ [periplasm] => Chloramphenicol [extracellular space] + H+ [cytosol] | several | - | (TRUNC_070__k141_20443_146 and TRUNC_070__k141_20443_147) or (TRUNC_070__k141_31794_6 and TRUNC_070__k141_31794_7) or (TRUNC_070__k141_20443_74 and TRUNC_070__k141_31794_7 and TRUNC_070__k141_31794_8) | -
COt_1: Co transport via diffusion (extracellular to periplasm) | Carbon monoxide [extracellular space] <=> Carbon monoxide [periplasm] | several | - | none (spontaneous) | -
CRO4tex: Cromate transport via diffusion (extracellular to periplasm) | Chromate [extracellular space] <=> Chromate [periplasm] | several | - | TRUNC_070__k141_33473_31 | -
CU2tonex: Cupper transport via ton system  extracellular | Copper [extracellular space] + H+ [periplasm] => Copper [periplasm] + H+ [cytosol] | several | - | TRUNC_070__k141_21507_93 and TRUNC_070__k141_31077_45 and TRUNC_070__k141_33473_28 | -
DOXRBCNtpp: Doxorubicin transport via TolC system | Doxorubicin [periplasm] + H+ [periplasm] => Doxorubicin [extracellular space] + H+ [cytosol] | several | - | TRUNC_070__k141_20443_74 and TRUNC_070__k141_31794_7 and TRUNC_070__k141_31794_8 | -
FEENTERtonex: Fe-enterobactin transport via ton system (extracellular) | Fe-enterobactin [extracellular space] + H+ [periplasm] => Fe-enterobactin [periplasm] + H+ [cytosol] | several | - | (TRUNC_070__k141_31077_46 and TRUNC_070__k141_33473_27) or (TRUNC_070__k141_31077_44 and TRUNC_070__k141_33473_27 and TRUNC_070__k141_33473_28) or (TRUNC_070__k141_31077_45 and TRUNC_070__k141_33473_28 and TRUNC_070__k141_49171_34) | -
FUSAtpp: Fusidic acid transport via TolC system | Fusidic acid [periplasm] + H+ [periplasm] => Fusidic acid [extracellular space] + H+ [cytosol] | several | - | TRUNC_070__k141_20443_74 and TRUNC_070__k141_31794_7 and TRUNC_070__k141_31794_8 | -
GUAtex: Guanine transport via diffusion (extracellular to periplasm) | Guanine [extracellular space] <=> Guanine [periplasm] | several | - | TRUNC_070__k141_33473_31 | -
IBTtex: Isobutyrate transport via diffusion (extracellular to periplasm) | Isobutyrate [extracellular space] <=> Isobutyrate [periplasm] | several | - | TRUNC_070__k141_33473_31 | -
OXFOtex: Oxalate:Formate antiporter (extracellular to periplasm) | Oxalate [extracellular space] <=> Oxalate [periplasm] | several | - | TRUNC_070__k141_33473_31 | -
PHEMEtonex: Heme ton dependend transport system  extracellular to periplasm | H+ [periplasm] + Protoheme [extracellular space] => H+ [cytosol] + Protoheme [periplasm] | several | - | TRUNC_070__k141_18579_4 and TRUNC_070__k141_31077_45 and TRUNC_070__k141_33473_28 | -
PTAtex: Pentanoate transport via diffusion (extracellular to periplasm) | Pentanoate [extracellular space] <=> Pentanoate [periplasm] | several | - | TRUNC_070__k141_33473_31 | -
TOLtex: Toluene  outer membrane porin transport | Toluene [extracellular space] <=> Toluene [periplasm] | several | - | TRUNC_070__k141_33473_31 | -
TTRCYCtpp: Tetracycline transport via TolC system | H+ [periplasm] + Tetracycline [periplasm] => H+ [cytosol] + Tetracycline [extracellular space] | several | - | (TRUNC_070__k141_20443_146 and TRUNC_070__k141_20443_147) or (TRUNC_070__k141_31794_6 and TRUNC_070__k141_31794_7) or (TRUNC_070__k141_20443_74 and TRUNC_070__k141_31794_7 and TRUNC_070__k141_31794_8) | -
NOVBCNtex: Novobiocin transport via diffusion (extracellular to periplasm) | Novobiocin [extracellular space] <=> Novobiocin [periplasm] | several | - | none (spontaneous) | -
NOVBCNtpp: Novobiocin transport via TolC system | H+ [periplasm] + Novobiocin [periplasm] => H+ [cytosol] + Novobiocin [extracellular space] | several | - | TRUNC_070__k141_20443_74 and TRUNC_070__k141_31794_7 and TRUNC_070__k141_31794_8 | -
Boundary reactions, extracellular space, both ways: 2-Dehydro-D-gluconate; L alaninylhistidine; L alaninylleucine; L alaninylthreonine; L alaninyltryptophan; Ampicillin; L glycinylglutamine; L glycinylglutamate; Glycylglycine; L Glycinylmethionine; Glycylphenylalanine; L glycinylserine; L histidinylglycine; L histidinylhistidine; Leucylleucine; M-Xylene; P-methyltoluene.
Boundary reactions, extracellular space, leaves the system: 2 4 6 Trinitrotoluene.